One subsystem of NeL1_transposed_filled_constrained (YahyaFarooqi/AntiGEM), a genome-scale metabolic model of Bacillus subtilis subsp. subtilis str. 168: 5 reactions and 4 genes.
The model file names no subsystems; reactions are grouped by the subsystem or pathway that their identifiers have in BiGG, VMH, KEGG or MetaCyc, so a group may be only a fragment of its pathway.

1. Ribose-5-phosphate isomerase, EC 5.3.1.6
   Alpha-D-Ribose 5-phosphate <-> D-Ribulose 5-phosphate  (cytosol)
   Genes: rpiB
   MetaNetX MNXR104084

2. Ribulose 5-phosphate 3-epimerase, EC 5.1.3.1
   D-Ribulose 5-phosphate <-> D-Xylulose 5-phosphate  (cytosol)
   Genes: rpe
   Rhea 13677, 13680; KEGG R01529; MetaNetX MNXR104083

3. Transketolase, EC 2.2.1.1
   Alpha-D-Ribose 5-phosphate + D-Xylulose 5-phosphate <-> Glyceraldehyde 3-phosphate + Sedoheptulose 7-phosphate  (cytosol)
   Genes: tktA
   MetaNetX MNXR104868

4. Transaldolase, EC 2.2.1.2
   Glyceraldehyde 3-phosphate + Sedoheptulose 7-phosphate <-> D-Erythrose 4-phosphate + D-Fructose 6-phosphate  (cytosol)
   Genes: tal
   Rhea 17056, 17055; KEGG R01827; MetaNetX MNXR104715

5. Transketolase, EC 2.2.1.1
   D-Erythrose 4-phosphate + D-Xylulose 5-phosphate <-> D-Fructose 6-phosphate + Glyceraldehyde 3-phosphate  (cytosol)
   Genes: tktA
   Rhea 27627, 27628; KEGG R01830; MetaNetX MNXR104869

Subsystem: Pentose phosphate pathway